Model Exported from COBRA Toolbox (emilpaulitz/PCM): photorespiration
Organism: an organism or community that the file does not name
8 reactions and 9 genes.

- NAD+ + Malate <=> NADH + Oxaloacetate + H+, proton in the chloroplast. (S)-malate:NAD+ oxidoreductase (EC 1.1.1.37), encoded by ATAre_2_3G42910.
- NAD+ + (R)-N6-dihydrolipoyl-L-lysyl-(protein) <=> NADH + H+, proton + (R)-N6-lipoyl-L-lysyl-[protein] in the chloroplast. dihydrolipoylprotein:NAD+ oxidoreductase (EC 1.8.1.4), no gene assigned.
- H2O, water + Glycine + 5,10-Methylenetetrahydrofolate <=> Serine + 5,6,7,8-Tetrahydrofolate in the chloroplast. 5,10-Methylenetetrahydrofolate:glycine hydroxymethyltransferase (EC 2.1.2.1), encoded by ATAre_2_4G39360.
- Glycerate [chloroplast] <=> D-glycerate [cytosol] + photorespiration exchange constraint [chloroplast]. glycerate transporter, no gene assigned.
- Glycolate [chloroplast] <=> Glycolate [cytosol] + photorespiration exchange constraint [chloroplast]. glycolate transporter, no gene assigned.
- Adenosine 5-triphosphate + Glycerate => Adenosine 5-diphosphate + H+, proton + 3-Phosphoglycerate in the chloroplast. GCEA kinase (EC 2.7.1.31), encoded by ATAre_2_1G72030.
- O2, oxygen + Ribulose 1,5-bisphosphate + 3 rubisco carboxylation/oxygenation constraint => 2 H+, proton + 3-Phosphoglycerate + 2-Phosphoglycolate in the chloroplast. RuBisCO (EC 4.1.1.39), encoded by (AtCg00490 and ATAre_2_1G59330) or (AtCg00490 and ATAre_2_5G37690) or (AtCg00490 and ATAre_2_5G37700) or (AtCg00490 and ATAre_2_5G37710).
- H2O, water + 2-Phosphoglycolate => Orthophosphate + Glycolate in the chloroplast. 2-phosphoglycolate phosphohydrolase (EC 3.1.3.18), encoded by ATAre_2_5G36370.

Genes: ATAre_2_3G42910, ATAre_2_4G39360, ATAre_2_5G36370, ATAre_2_1G72030, AtCg00490, ATAre_2_1G59330, ATAre_2_5G37690, ATAre_2_5G37700, ATAre_2_5G37710